Pathway: Metabolic pathways - Mycolicibacterium mageritense (part 6 of 9)
KEGG pathway mmat01100
Organism: Mycolicibacterium mageritense (Prokaryotes > Bacteria > Actinomycetota > Mycolicibacterium)
Derived from the reference map by orthology, which does not show that the pathway is active here.

[Further reactions]
3-Ketoglutaryl-[acp] methyl ester <=> 3-Hydroxyglutaryl-[acp] methyl ester. 3-Ketoglutaryl-[acp] methyl ester + NADPH + H+ <=> 3-Hydroxyglutaryl-[acp] methyl ester + NADP+ (R10116, EC 1.1.1.100). Catalysed by 3-oxoacyl-[acyl-carrier protein] reductase: fabG_2, MMAGJ_19330, MMAGJ_74260.
3-Ketopimeloyl-[acp] methyl ester <=> 3-Hydroxypimeloyl-[acp] methyl ester. 3-Ketopimeloyl-[acp] methyl ester + NADPH + H+ <=> 3-Hydroxypimeloyl-[acp] methyl ester + NADP+ (R10120, EC 1.1.1.100). Catalysed by 3-oxoacyl-[acyl-carrier protein] reductase: fabG_2, MMAGJ_19330, MMAGJ_74260.
D-Ribulose 1-phosphate <=> Glycerone phosphate. D-Ribulose 1-phosphate <=> Glycerone phosphate + Glycolaldehyde (R12696, EC 4.1.2.17). Catalysed by L-fuculose-phosphate aldolase: fucA (MMAGJ_26050), MMAGJ_48790.
4-Hydroxy-3-polyprenylbenzoate <=> 2-Polyprenylphenol. 2-Polyprenylphenol + CO2 <=> 4-Hydroxy-3-polyprenylbenzoate (R04985, EC 4.1.1.98). Catalysed by flavin prenyltransferase: ubiX, MMAGJ_45140.
2-Methoxy-6-all-trans-polyprenyl-1,4-benzoquinol <=> 5-Methoxy-2-methyl-3-(all-trans-polyprenyl)benzene-1,4-diol. S-Adenosyl-L-methionine + 2-Methoxy-6-all-trans-polyprenyl-1,4-benzoquinol <=> S-Adenosyl-L-homocysteine + 5-Methoxy-2-methyl-3-(all-trans-polyprenyl)benzene-1,4-diol (R09737, EC 2.1.1.201). Catalysed by demethylmenaquinone methyltransferase / 2-methoxy-6-polyprenyl-1,4-benzoquinol methylase: menG_2.
UDP-glucose <=> UDP-glucuronate. UDP-glucose + H2O + 2 NAD+ <=> UDP-glucuronate + 2 NADH + 2 H+ (R00286, EC 1.1.1.22). Catalysed by UDPglucose 6-dehydrogenase: MMAGJ_14220, ugd (MMAGJ_47020).
D-Xylulose <=> D-Xylulose 5-phosphate. ATP + D-Xylulose <=> ADP + D-Xylulose 5-phosphate (R01639, EC 2.7.1.17). Catalysed by xylulokinase: xylB_1 (MMAGJ_62950), MMAGJ_62990.
p-Tolualdehyde <=> Toluate. p-Tolualdehyde + NADP+ + H2O <=> Toluate + NADPH + H+ (R05289, EC 1.2.1.28). Catalysed by benzaldehyde dehydrogenase (NAD): MMAGJ_16920.
2-Methylbenzaldehyde <=> o-Toluate. 2-Methylbenzaldehyde + NADP+ + H2O <=> o-Toluate + NADPH + H+ (R05663, EC 1.2.1.28). Catalysed by benzaldehyde dehydrogenase (NAD): MMAGJ_16920.
3-Methylbenzaldehyde <=> m-Methylbenzoate. 3-Methylbenzaldehyde + NADP+ + H2O <=> m-Methylbenzoate + NADPH + H+ (R05664, EC 1.2.1.28). Catalysed by benzaldehyde dehydrogenase (NAD): MMAGJ_16920.
2-(1,2-Epoxy-1,2-dihydrophenyl)acetyl-CoA <=> 2-Oxepin-2(3H)-ylideneacetyl-CoA (R09837, EC 5.3.3.18). Catalysed by 2-(1,2-epoxy-1,2-dihydrophenyl)acetyl-CoA isomerase: MMAGJ_72690.
3-Oxo-5,6-dehydrosuberyl-CoA <=> 5-Carboxy-2-pentenoyl-CoA. 3-Oxo-5,6-dehydrosuberyl-CoA + CoA <=> 5-Carboxy-2-pentenoyl-CoA + Acetyl-CoA (R09839, EC 2.3.1.223). Catalysed by 2-(1,2-epoxy-1,2-dihydrophenyl)acetyl-CoA isomerase: MMAGJ_72690.
5-Carboxy-2-pentenoyl-CoA <=> (3S)-3-Hydroxyadipyl-CoA. 5-Carboxy-2-pentenoyl-CoA + H2O <=> (3S)-3-Hydroxyadipyl-CoA (R06942, EC 4.2.1.17). Catalysed by enoyl-CoA hydratase: MMAGJ_06180, MMAGJ_52950, MMAGJ_61490, MMAGJ_77770; 3-hydroxyacyl-CoA dehydrogenase / enoyl-CoA hydratase / 3-hydroxybutyryl-CoA epimerase: MMAGJ_11790.
(3S)-3-Hydroxyadipyl-CoA <=> 3-Oxoadipyl-CoA. (3S)-3-Hydroxyadipyl-CoA + NAD+ <=> 3-Oxoadipyl-CoA + NADH + H+ (R06941, EC 1.1.1.157, 1.1.1.35). Catalysed by 3-hydroxybutyryl-CoA dehydrogenase: MMAGJ_25130, MMAGJ_37950, MMAGJ_45000; 3-hydroxyacyl-CoA dehydrogenase / enoyl-CoA hydratase / 3-hydroxybutyryl-CoA epimerase: MMAGJ_11790.
3-Oxoadipyl-CoA <=> Succinyl-CoA. Succinyl-CoA + Acetyl-CoA <=> CoA + 3-Oxoadipyl-CoA (R00829, EC 2.3.1.16). Catalysed by acetyl-CoA acyltransferase: MMAGJ_34290, MMAGJ_34700, MMAGJ_01000, MMAGJ_05030, ltp1, MMAGJ_56400, MMAGJ_60010.
D-Fructose 6-phosphate <=> D-Mannose 6-phosphate. D-Mannose 6-phosphate <=> D-Fructose 6-phosphate (R00772, EC 5.3.1.8). Catalysed by mannose-6-phosphate isomerase: manA (MMAGJ_47650).
L-Galactose <=> L-Galactono-1,4-lactone. L-Galactose + NAD+ <=> L-Galactono-1,4-lactone + NADH + H+ (R07675, EC 1.1.1.122). Catalysed by D-threo-aldose 1-dehydrogenase: MMAGJ_22200.
Pyruvate <=> L-Alanine. L-Alanine + 2-Oxoglutarate <=> Pyruvate + L-Glutamate (R00258, EC 2.6.1.2). Catalysed by alanine-synthesizing transaminase: MMAGJ_14140.
5,10-Methylenetetrahydromethanopterin <=> 5-Methyl-5,6,7,8-tetrahydromethanopterin. 5,10-Methylenetetrahydromethanopterin + Reduced coenzyme F420 <=> 5-Methyl-5,6,7,8-tetrahydromethanopterin + Coenzyme F420 (R04464, EC 1.5.98.2). Catalysed by 5,10-methylenetetrahydromethanopterin reductase: MMAGJ_54430.
(6Z,9Z,12Z,15Z,18Z,21Z)-Tetracosahexaenoyl-CoA => (2E,6Z,9Z,12Z,15Z,18Z,21Z)-Tetracosaheptaenoyl-CoA. (6Z,9Z,12Z,15Z,18Z,21Z)-Tetracosahexaenoyl-CoA + Oxygen <=> (2E,6Z,9Z,12Z,15Z,18Z,21Z)-Tetracosaheptaenoyl-CoA + Hydrogen peroxide (R07934, EC 1.3.3.6). Catalysed by acyl-CoA oxidase: MMAGJ_75050.
(6Z,9Z,12Z,15Z,18Z)-Tetracosapentaenoyl-CoA => (2E,6Z,9Z,12Z,15Z,18Z)-Tetracosahexaenoyl-CoA. (6Z,9Z,12Z,15Z,18Z)-Tetracosapentaenoyl-CoA + Oxygen <=> (2E,6Z,9Z,12Z,15Z,18Z)-Tetracosahexaenoyl-CoA + Hydrogen peroxide (R07950, EC 1.3.3.6). Catalysed by acyl-CoA oxidase: MMAGJ_75050.
N-Acetyl-L-citrulline <=> L-Citrulline. N-Acetyl-L-citrulline + H2O <=> Acetate + L-Citrulline (R09107, EC 3.5.1.16). Catalysed by acetylornithine deacetylase: MMAGJ_19210.
Anthraniloyl-CoA <=> 2-Methylquinolin-4-ol. Anthraniloyl-CoA + 2 Malonyl-CoA <=> 2-Methylquinolin-4-ol + 3 CO2 + 3 CoA (R12049, EC 2.3.1.-). Catalysed by acyl carrier protein: MMAGJ_69180, acpM (MMAGJ_73550).
Indoleglycerol phosphate <=> Indole. Indoleglycerol phosphate <=> Indole + D-Glyceraldehyde 3-phosphate (R02340, EC 4.2.1.20). Catalysed by tryptophan synthase alpha chain: trpA; tryptophan synthase beta chain: trpB; tryptophan synthase beta chain: MMAGJ_63610.
Acetate <=> Acetyl-CoA. ATP + Acetate + CoA <=> AMP + Diphosphate + Acetyl-CoA (R00235, EC 6.2.1.1). Catalysed by acetyl-CoA synthetase: MMAGJ_10780, MMAGJ_31980.
L-Gulonate <=> L-Gulono-1,4-lactone. L-Gulono-1,4-lactone + H2O <=> L-Gulonate (R02933, EC 3.1.1.17). Catalysed by gluconolactonase: MMAGJ_41470.
2-Amino-3-carboxymuconate semialdehyde <=> 2-Aminomuconate semialdehyde. 2-Amino-3-carboxymuconate semialdehyde <=> 2-Aminomuconate semialdehyde + CO2 (R04323, EC 4.1.1.45). Catalysed by aminocarboxymuconate-semialdehyde decarboxylase: MMAGJ_45550, MMAGJ_48920.
2-Oxo-3-hydroxy-4-phosphobutanoate <=> O-Phospho-4-hydroxy-L-threonine. O-Phospho-4-hydroxy-L-threonine + 2-Oxoglutarate <=> 2-Oxo-3-hydroxy-4-phosphobutanoate + L-Glutamate (R05085, EC 2.6.1.52). Catalysed by phosphoserine aminotransferase: serC.
Pyridoxine phosphate <=> Pyridoxal phosphate. Pyridoxine phosphate + Oxygen <=> Hydrogen peroxide + Pyridoxal phosphate (R00278, EC 1.4.3.5). Catalysed by pyridoxamine 5'-phosphate oxidase: pdxH (MMAGJ_11150).
L-4-Hydroxyphenylglycine + L-Arginine + L-Serine <=> Nocardicin G. 5 ATP + 3 L-4-Hydroxyphenylglycine + L-Arginine + L-Serine + H2O <=> 5 AMP + 5 Diphosphate + Nocardicin G + L-4-Hydroxyphenylglycyl-L-arginine (R10880). Catalysed by MbtH protein: MMAGJ_75450.
2-Dehydro-3-deoxy-D-gluconate <=> 2-Dehydro-3-deoxy-6-phospho-D-gluconate. ATP + 2-Dehydro-3-deoxy-D-gluconate <=> ADP + 2-Dehydro-3-deoxy-6-phospho-D-gluconate (R01541, EC 2.7.1.45). Catalysed by 2-dehydro-3-deoxygluconokinase: kdgK (MMAGJ_12210), MMAGJ_69880.
5-Aminopentanal <=> 5-Aminopentanoate. 5-Aminopentanal + NAD+ + H2O <=> 5-Aminopentanoate + NADH + H+ (R12215, EC 1.2.1.19). Catalysed by aminobutyraldehyde dehydrogenase: prr (MMAGJ_58890).
Thiamin monophosphate <=> Thiamine. Thiamin monophosphate + H2O <=> Thiamine + Orthophosphate (R02135, EC 3.1.3.100). Catalysed by ribosome biogenesis GTPase / thiamine phosphate phosphatase: MMAGJ_47950.
L-Tryptophan <=> Tryptamine. L-Tryptophan <=> Tryptamine + CO2 (R00685, EC 4.1.1.105, 4.1.1.28). Catalysed by aromatic-L-amino-acid/L-tryptophan decarboxylase: MMAGJ_65400.
2-trans,6-trans-Farnesal <=> Farnesoic acid. 2-trans,6-trans-Farnesal + NAD+ + H2O <=> Farnesoic acid + NADH + H+ (R08146, EC 1.2.1.3). Catalysed by aldehyde dehydrogenase (NAD+): MMAGJ_00670, MMAGJ_18830, MMAGJ_35640, MMAGJ_45560, MMAGJ_51660.
Maleic acid <=> Fumarate (R01087, EC 5.2.1.1). Catalysed by maleate isomerase: MMAGJ_43480.
L-Threonine <=> 2-Oxobutanoate. L-Threonine <=> 2-Oxobutanoate + Ammonia (R00996, EC 4.3.1.19). Catalysed by threonine dehydratase: ilvA, MMAGJ_65630.
S-Adenosyl-L-homocysteine <=> S-Ribosyl-L-homocysteine. S-Adenosyl-L-homocysteine + H2O <=> S-Ribosyl-L-homocysteine + Adenine (R00194, EC 3.2.2.9). Catalysed by adenosylhomocysteine nucleosidase: mtnN.
L-Cystathionine <=> L-Cysteine. L-Cystathionine + H2O <=> L-Cysteine + Ammonia + 2-Oxobutanoate (R01001, EC 4.4.1.1). Catalysed by cystathionine gamma-lyase: MMAGJ_53770.
L-Tyrosine <=> Tyramine. L-Tyrosine <=> Tyramine + CO2 (R00736, EC 4.1.1.28). Catalysed by aromatic-L-amino-acid/L-tryptophan decarboxylase: MMAGJ_65400.
L-Arginine <=> L-Ornithine + Urea. L-Arginine + H2O <=> L-Ornithine + Urea (R00551, EC 3.5.3.1). Catalysed by arginase: MMAGJ_55770.
Sedoheptulose 7-phosphate <=> D-glycero-beta-D-manno-Heptose 7-phosphate (R05645, EC 5.3.1.28). Catalysed by D-sedoheptulose 7-phosphate isomerase: gmhA_1 (MMAGJ_36440), gmhA_2 (MMAGJ_46980).
Propanoyl-CoA <=> Propenoyl-CoA. Propanoyl-CoA + Oxygen <=> Propenoyl-CoA + Hydrogen peroxide (R12356, EC 1.3.3.6). Catalysed by acyl-CoA oxidase: MMAGJ_75050.
3-Oxopropanoate <=> Acetyl-CoA. 3-Oxopropanoate + CoA + NAD+ <=> Acetyl-CoA + CO2 + NADH + H+ (R00705, EC 1.2.1.18, 1.2.1.27). Catalysed by malonate-semialdehyde dehydrogenase (acetylating) / methylmalonate-semialdehyde dehydrogenase: mmsA_1 (MMAGJ_20580), mmsA_2 (MMAGJ_43730), mmsA_3 (MMAGJ_54330).
3-Oxopropanoate <=> Acetyl-CoA. 3-Oxopropanoate + CoA + NADP+ <=> Acetyl-CoA + CO2 + NADPH + H+ (R00706, EC 1.2.1.18). Catalysed by malonate-semialdehyde dehydrogenase (acetylating) / methylmalonate-semialdehyde dehydrogenase: mmsA_1, mmsA_2, mmsA_3.
Acetoacetate <=> (R)-3-Hydroxybutanoate. (R)-3-Hydroxybutanoate + NAD+ <=> Acetoacetate + NADH + H+ (R01361, EC 1.1.1.30). Catalysed by 3-hydroxybutyrate dehydrogenase: MMAGJ_33990.
3-Aminopropanal <=> beta-Alanine. 3-Aminopropanal + NAD+ + H2O <=> beta-Alanine + NADH + H+ (R00904, EC 1.2.1.3). Catalysed by aldehyde dehydrogenase (NAD+): MMAGJ_00670, MMAGJ_18830, MMAGJ_35640, MMAGJ_45560, MMAGJ_51660.
8-Amino-7-(carboxyamino)nonanoate <=> Dethiobiotin. 8-Amino-7-(carboxyamino)nonanoate + ATP <=> Dethiobiotin + ADP + Orthophosphate (R12934, EC 6.3.3.3). Catalysed by dethiobiotin synthetase: bioD.
D-Glucose 1-phosphate <=> CDP-glucose. CTP + D-Glucose 1-phosphate <=> Diphosphate + CDP-glucose (R00956, EC 2.7.7.33). Catalysed by glucose-1-phosphate cytidylyltransferase: MMAGJ_38280.
1D-myo-Inositol 3-phosphate <=> myo-Inositol. 1D-myo-Inositol 3-phosphate + H2O <=> myo-Inositol + Orthophosphate (R01187, EC 3.1.3.25). Catalysed by myo-inositol-1(or 4)-monophosphatase: MMAGJ_58050, MMAGJ_61320, impA (MMAGJ_62390), MMAGJ_71730.
5-Hydroxy-L-tryptophan <=> Serotonin. 5-Hydroxy-L-tryptophan <=> Serotonin + CO2 (R02701, EC 4.1.1.28). Catalysed by aromatic-L-amino-acid/L-tryptophan decarboxylase: MMAGJ_65400.
3,4-Dihydroxy-L-phenylalanine <=> Dopamine. 3,4-Dihydroxy-L-phenylalanine <=> Dopamine + CO2 (R02080, EC 4.1.1.28). Catalysed by aromatic-L-amino-acid/L-tryptophan decarboxylase: MMAGJ_65400.
Catechol <=> cis,cis-Muconate. Catechol + Oxygen <=> cis,cis-Muconate (R00817, EC 1.13.11.1). Catalysed by catechol 1,2-dioxygenase: catA (MMAGJ_48160).
sn-Glycerol 3-phosphate <=> 1-Acyl-sn-glycerol 3-phosphate. sn-Glycerol 3-phosphate + Acyl-CoA <=> 1-Acyl-sn-glycerol 3-phosphate + CoA (R00851, EC 2.3.1.15). Catalysed by glycerol-3-phosphate O-acyltransferase: MMAGJ_77570.
1-Acyl-sn-glycerol 3-phosphate <=> Phosphatidate. Phosphatidate + CoA <=> 1-Acyl-sn-glycerol 3-phosphate + Acyl-CoA (R02241, EC 2.3.1.51). Catalysed by 1-acyl-sn-glycerol-3-phosphate acyltransferase: MMAGJ_72160.
1,2-Diacyl-sn-glycerol <=> Triacylglycerol. Triacylglycerol + CoA <=> 1,2-Diacyl-sn-glycerol + Acyl-CoA (R02251, EC 2.3.1.20). Catalysed by wax synthase / diacylglycerol O-acyltransferase: MMAGJ_04530, MMAGJ_30180, MMAGJ_57600, MMAGJ_77590; diacylglycerol O-acyltransferase / trehalose O-mycolyltransferase / mycolyltransferase Ag85: MMAGJ_28330, MMAGJ_39870.
2,5-Dioxopentanoate <=> 2-Oxoglutarate. 2,5-Dioxopentanoate + NADP+ + H2O <=> 2-Oxoglutarate + NADPH + H+ (R00264, EC 1.2.1.26, 1.2.1.3). Catalysed by aldehyde dehydrogenase (NAD+): MMAGJ_00670, MMAGJ_18830, MMAGJ_35640, MMAGJ_45560, MMAGJ_51660; 2,5-dioxopentanoate dehydrogenase: MMAGJ_32690.
Sedoheptulose 7-phosphate <=> D-glycero-alpha-D-manno-Heptose 7-phosphate (R09769, EC 5.3.1.28). Catalysed by D-sedoheptulose 7-phosphate isomerase: gmhA_1, gmhA_2.
Prephenate <=> Phenylpyruvate. Prephenate <=> Phenylpyruvate + H2O + CO2 (R01373, EC 4.2.1.51). Catalysed by prephenate dehydratase: pheA (MMAGJ_28100).
Phenylpyruvate <=> L-Phenylalanine. L-Phenylalanine + 2-Oxoglutarate <=> Phenylpyruvate + L-Glutamate (R00694, EC 2.6.1.9). Catalysed by histidinol-phosphate aminotransferase: pat, MMAGJ_43640, hisC, MMAGJ_69160, MMAGJ_72820.
Prephenate <=> 3-(4-Hydroxyphenyl)pyruvate. Prephenate + NAD+ <=> 3-(4-Hydroxyphenyl)pyruvate + CO2 + NADH + H+ (R01728, EC 1.3.1.12). Catalysed by prephenate dehydrogenase: MMAGJ_30030.
1-Acylglycerol <=> Glycerol. 1-Acylglycerol + H2O <=> Glycerol + Fatty acid (R01351, EC 3.1.1.23). Catalysed by acylglycerol lipase: MMAGJ_20270.
Benzaldehyde <=> Benzoate. Benzaldehyde + NAD+ + H2O <=> Benzoate + NADH + H+ (R01419, EC 1.2.1.28). Catalysed by benzaldehyde dehydrogenase (NAD): MMAGJ_16920.
L-Arogenate <=> L-Phenylalanine. L-Arogenate <=> L-Phenylalanine + H2O + CO2 (R00691, EC 4.2.1.51). Catalysed by prephenate dehydratase: pheA.
L-Glutamate 5-semialdehyde <=> L-Glutamate. L-Glutamate 5-semialdehyde + NADP+ + H2O <=> L-Glutamate + NADPH + H+ (R13148, EC 1.2.1.88). Catalysed by 1-pyrroline-5-carboxylate dehydrogenase: pruA (MMAGJ_04060).
O-Acetyl-L-serine + Hydrogen sulfide <=> L-Cysteine. O-Acetyl-L-serine + Hydrogen sulfide <=> L-Cysteine + Acetate (R00897, EC 2.5.1.47). Catalysed by cysteine synthase: MMAGJ_31760.
UDP-alpha-D-galactose <=> UDP-alpha-D-galactofuranose (R00505, EC 5.4.99.9). Catalysed by UDP-galactopyranose mutase: glf (MMAGJ_28270).
Hexadecanoic acid <=> Palmitoyl-CoA. ATP + Hexadecanoic acid + CoA <=> AMP + Palmitoyl-CoA + Diphosphate (R01280, EC 6.2.1.3). Catalysed by long-chain-fatty-acid---CoA ligase: MMAGJ_16200, fadD (MMAGJ_20540), MMAGJ_28420, MMAGJ_72210.
Ubiquinone + NADH + H+ => Ubiquinol + NAD+. Ubiquinone + NADH + H+ + 4 H+ <=> Ubiquinol + NAD+ + 4 H+ (R11945, EC 7.1.1.2). Catalysed by NADH-quinone oxidoreductase subunit A: nuoA_1 (MMAGJ_36500), nuoA_2 (MMAGJ_49980); NADH-quinone oxidoreductase subunit B: nuoB_1 (MMAGJ_36510), nuoB_2 (MMAGJ_49970); NADH-quinone oxidoreductase subunit C: nuoC_1 (MMAGJ_36520), nuoC_2 (MMAGJ_49960); NADH-quinone oxidoreductase subunit D: nuoD_1 (MMAGJ_36530), nuoD_2 (MMAGJ_49950); NADH-quinone oxidoreductase subunit E: MMAGJ_36540, MMAGJ_49940; NADH-quinone oxidoreductase subunit F: nuoF_1 (MMAGJ_36550), nuoF_2 (MMAGJ_49930); NADH-quinone oxidoreductase subunit G: nuoG_1 (MMAGJ_36560), nuoG_2 (MMAGJ_49920); NADH-quinone oxidoreductase subunit H: nuoH_1 (MMAGJ_36570), nuoH_2 (MMAGJ_49910); NADH-quinone oxidoreductase subunit I: nuoI_1 (MMAGJ_36580), nuoI_2 (MMAGJ_49900); NADH-quinone oxidoreductase subunit K: nuoK_1 (MMAGJ_36600), nuoK_2 (MMAGJ_49880); NADH-quinone oxidoreductase subunit L: nuoL_1 (MMAGJ_36610), nuoL_2 (MMAGJ_49870); NADH-quinone oxidoreductase subunit M: nuoM_1 (MMAGJ_36620), nuoM_2 (MMAGJ_49860); NADH-quinone oxidoreductase subunit N: nuoN_1 (MMAGJ_36630), nuoN_2 (MMAGJ_49850).
D-Ribose 5-phosphate <=> 5-Phospho-alpha-D-ribose 1-diphosphate. ATP + D-Ribose 5-phosphate <=> AMP + 5-Phospho-alpha-D-ribose 1-diphosphate (R01049, EC 2.7.6.1). Catalysed by ribose-phosphate pyrophosphokinase: prs (MMAGJ_07320), MMAGJ_12290.
D-Ribose 5-phosphate + D-Glyceraldehyde 3-phosphate + L-Glutamine <=> Pyridoxal phosphate. D-Ribose 5-phosphate + D-Glyceraldehyde 3-phosphate + L-Glutamine <=> Pyridoxal phosphate + L-Glutamate + 3 H2O + Orthophosphate (R10089, EC 4.3.3.6). Catalysed by pyridoxal 5'-phosphate synthase pdxS subunit: pdxS_1 (MMAGJ_18350), pdxS_2 (MMAGJ_59230); pyridoxal 5'-phosphate synthase pdxT subunit: pdxT (MMAGJ_59250).
2-Oxoadipate <=> Glutaryl-CoA. 2-Oxoadipate + CoA + NAD+ <=> Glutaryl-CoA + CO2 + NADH + H+ (R01933, EC 1.2.1.-). Catalysed by dihydrolipoyl dehydrogenase: acoL, pdhD, acoD, MMAGJ_25270, lpdA; 2-oxoglutarate dehydrogenase E2 component (dihydrolipoamide succinyltransferase): MMAGJ_16120.
Malonyl-[acyl-carrier protein] + Hexadecanoyl-[acp] <=> 3-Oxostearoyl-[acp]. Hexadecanoyl-[acp] + Malonyl-[acyl-carrier protein] <=> 3-Oxostearoyl-[acp] + Acyl-carrier protein + CO2 (R07762, EC 2.3.1.-). Catalysed by fatty acid synthase, bacteria type: MMAGJ_00290.
3-Oxostearoyl-[acp] <=> (3R)-3-Hydroxyoctadecanoyl-[acyl-carrier protein]. 3-Oxostearoyl-[acp] + NADPH + H+ <=> (3R)-3-Hydroxyoctadecanoyl-[acyl-carrier protein] + NADP+ (R07763, EC 1.1.1.100, 2.3.1.-). Catalysed by 3-oxoacyl-[acyl-carrier protein] reductase: fabG_2, MMAGJ_19330, MMAGJ_74260; fatty acid synthase, bacteria type: MMAGJ_00290.
(3R)-3-Hydroxyoctadecanoyl-[acyl-carrier protein] <=> (2E)-Octadecenoyl-[acp]. (3R)-3-Hydroxyoctadecanoyl-[acyl-carrier protein] <=> (2E)-Octadecenoyl-[acp] + H2O (R07764, EC 2.3.1.-). Catalysed by fatty acid synthase, bacteria type: MMAGJ_00290.
(2E)-Octadecenoyl-[acp] <=> Octadecanoyl-[acyl-carrier protein]. (2E)-Octadecenoyl-[acp] + NADH + H+ <=> Octadecanoyl-[acyl-carrier protein] + NAD+ (R07765, EC 2.3.1.-). Catalysed by fatty acid synthase, bacteria type: MMAGJ_00290.
Retinol <=> Retinal. Retinol + NAD+ <=> Retinal + NADH + H+ (R02124, EC 1.1.1.1). Catalysed by alcohol dehydrogenase: MMAGJ_16050, MMAGJ_49450, MMAGJ_49830, adh (MMAGJ_64590); S-(hydroxymethyl)glutathione dehydrogenase / alcohol dehydrogenase: MMAGJ_20690, MMAGJ_35570, MMAGJ_38970, MMAGJ_40200; alcohol dehydrogenase, propanol-preferring: MMAGJ_49440, MMAGJ_66450, MMAGJ_75200.
CoA <=> Acyl-carrier protein. CoA + Apo-[acyl-carrier protein] <=> Adenosine 3',5'-bisphosphate + Acyl-carrier protein (R01625, EC 2.7.8.7). Catalysed by holo-[acyl-carrier protein] synthase: acpS (MMAGJ_00280); enterobactin synthetase component D / holo-[acyl-carrier protein] synthase: MMAGJ_56370.
Pantetheine 4'-phosphate <=> Dephospho-CoA. Dephospho-CoA + H2O <=> Pantetheine 4'-phosphate + AMP (R03036, EC 3.6.1.9). Catalysed by nucleoside triphosphate diphosphatase: mazG (MMAGJ_07250).
Hexadecanoyl-[acp] <=> Palmitoyl-CoA. Hexadecanoyl-[acp] + CoA <=> Palmitoyl-CoA + Acyl-carrier protein (R10700, EC 2.3.1.-). Catalysed by fatty acid synthase, bacteria type: MMAGJ_00290.
Acetoacetyl-CoA <=> Acetoacetate. Succinyl-CoA + Acetoacetate <=> Succinate + Acetoacetyl-CoA (R00410, EC 2.8.3.5). Catalysed by 3-oxoacid CoA-transferase subunit A: scoA (MMAGJ_16750), MMAGJ_48060; 3-oxoacid CoA-transferase subunit B: MMAGJ_16740, MMAGJ_48070.
Acetoacetyl-CoA <=> Acetoacetate. ATP + Acetoacetate + CoA <=> AMP + Diphosphate + Acetoacetyl-CoA (R01357, EC 6.2.1.16). Catalysed by acetoacetyl-CoA synthetase: MMAGJ_34000.
Acetoacetyl-CoA <=> (S)-3-Hydroxybutanoyl-CoA. (S)-3-Hydroxybutanoyl-CoA + NADP+ <=> Acetoacetyl-CoA + NADPH + H+ (R01976, EC 1.1.1.157). Catalysed by 3-hydroxybutyryl-CoA dehydrogenase: MMAGJ_25130, MMAGJ_37950, MMAGJ_45000.
(S)-3-Hydroxybutanoyl-CoA <=> (R)-3-Hydroxybutanoyl-CoA (R03276, EC 5.1.2.3). Catalysed by 3-hydroxyacyl-CoA dehydrogenase / enoyl-CoA hydratase / 3-hydroxybutyryl-CoA epimerase: MMAGJ_11790.
(R)-3-Hydroxybutanoyl-CoA <=> Poly-beta-hydroxybutyrate. n (R)-3-Hydroxybutanoyl-CoA <=> Poly-beta-hydroxybutyrate + n CoA (R04254, EC 2.3.1.304). Catalysed by poly[(R)-3-hydroxyalkanoate] polymerase subunit PhaC: phaC1 (MMAGJ_21960).
3-Oxopropanoate <=> beta-Alanine. beta-Alanine + 2-Oxoglutarate <=> 3-Oxopropanoate + L-Glutamate (R00908, EC 2.6.1.19, 2.6.1.55). Catalysed by 4-aminobutyrate aminotransferase: MMAGJ_18580; 4-aminobutyrate aminotransferase / (S)-3-amino-2-methylpropionate transaminase / 5-aminovalerate transaminase: gabT_1, gabT_2, gabT_3; taurine---2-oxoglutarate transaminase: MMAGJ_54340.
Propanoyl-CoA <=> Propanoyl phosphate. Propanoyl-CoA + Orthophosphate <=> Propanoyl phosphate + CoA (R00921, EC 2.3.1.8). Catalysed by phosphate acetyltransferase: MMAGJ_16340; phosphate acetyltransferase: pta.
Propanoyl-CoA <=> (S)-Methylmalonyl-CoA. (S)-Methylmalonyl-CoA <=> Propanoyl-CoA + CO2 (R00923, EC 4.1.1.-). Catalysed by methylmalonyl-CoA decarboxylase: ygfG (MMAGJ_09150).
Propanoyl-CoA <=> 2-Methylacetoacetyl-CoA. Propanoyl-CoA + Acetyl-CoA <=> CoA + 2-Methylacetoacetyl-CoA (R00927, EC 2.3.1.16). Catalysed by acetyl-CoA acyltransferase: MMAGJ_34290, MMAGJ_34700, MMAGJ_01000, MMAGJ_05030, ltp1, MMAGJ_56400, MMAGJ_60010.
Propanoyl-CoA <=> Enzyme N6-(S-propyldihydrolipoyl)lysine. Propanoyl-CoA + Enzyme N6-(dihydrolipoyl)lysine <=> CoA + Enzyme N6-(S-propyldihydrolipoyl)lysine (R10998, EC 2.3.1.168). Catalysed by 2-oxoisovalerate dehydrogenase E2 component (dihydrolipoyl transacylase): MMAGJ_77780.
2,5-Dichloro-4-oxohex-2-enedioate <=> 2,5-Dichloro-carboxymethylenebut-2-en-4-olide. 2,5-Dichloro-carboxymethylenebut-2-en-4-olide + H2O <=> 2,5-Dichloro-4-oxohex-2-enedioate (R06835, EC 3.1.1.45). Catalysed by carboxymethylenebutenolidase: MMAGJ_65820.
Fumarate <=> L-Aspartate. L-Aspartate <=> Fumarate + Ammonia (R00490, EC 4.3.1.1). Catalysed by aspartate ammonia-lyase: aspA_1 (MMAGJ_22110), aspA_2 (MMAGJ_23220), aspA_3 (MMAGJ_25180).
L-Glutamate <=> L-Glutamine. L-Glutamine + H2O <=> L-Glutamate + Ammonia (R00256, EC 3.5.1.2, 6.3.5.5). Catalysed by glutaminase: MMAGJ_01930, glsA (MMAGJ_70210); carbamoyl-phosphate synthase large subunit: carB; carbamoyl-phosphate synthase small subunit: carA; phosphoribosylformylglycinamidine synthase subunit PurQ / glutaminase: purQ.
L-Glutamate <=> D-Glutamate (R00260, EC 5.1.1.3). Catalysed by glutamate racemase: murI_1 (MMAGJ_01720), murI_2 (MMAGJ_06610).
2-Oxoglutarate <=> L-Glutamate. 2 L-Glutamate + NADP+ <=> L-Glutamine + 2-Oxoglutarate + NADPH + H+ (R00114, EC 1.4.1.13). Catalysed by glutamate synthase (NADPH) large chain: MMAGJ_27740, MMAGJ_62570; glutamate synthase (NADPH) small chain: gltD, MMAGJ_62580.
L-Glutamate <=> (S)-1-Pyrroline-5-carboxylate. (S)-1-Pyrroline-5-carboxylate + NAD+ + 2 H2O <=> L-Glutamate + NADH + H+ (R00707, EC 1.2.1.88). Catalysed by 1-pyrroline-5-carboxylate dehydrogenase: pruA.
2-Oxoglutarate <=> L-Glutamate. L-Glutamate + NAD+ + H2O <=> 2-Oxoglutarate + Ammonia + NADH + H+ (R00243, EC 1.4.1.2, 1.4.1.3). Catalysed by glutamate dehydrogenase (NAD(P)+): gdhA, MMAGJ_30060; glutamate dehydrogenase: gdh (MMAGJ_77530).
Glyoxylate <=> 2-Hydroxy-3-oxopropanoate. 2 Glyoxylate <=> 2-Hydroxy-3-oxopropanoate + CO2 (R00013, EC 4.1.1.47). Catalysed by tartronate-semialdehyde synthase: gcl (MMAGJ_63520).
L-erythro-4-Hydroxyglutamate <=> L-1-Pyrroline-3-hydroxy-5-carboxylate. L-1-Pyrroline-3-hydroxy-5-carboxylate + NAD+ + 2 H2O <=> L-erythro-4-Hydroxyglutamate + NADH + H+ (R04444, EC 1.2.1.88). Catalysed by 1-pyrroline-5-carboxylate dehydrogenase: pruA.
L-erythro-4-Hydroxyglutamate <=> L-1-Pyrroline-3-hydroxy-5-carboxylate. L-1-Pyrroline-3-hydroxy-5-carboxylate + NADP+ + 2 H2O <=> L-erythro-4-Hydroxyglutamate + NADPH + H+ (R04445, EC 1.2.1.88). Catalysed by 1-pyrroline-5-carboxylate dehydrogenase: pruA.
L-erythro-4-Hydroxyglutamate <=> L-4-Hydroxyglutamate semialdehyde. L-erythro-4-Hydroxyglutamate + NADH + H+ <=> L-4-Hydroxyglutamate semialdehyde + NAD+ + H2O (R05051, EC 1.2.1.88). Catalysed by 1-pyrroline-5-carboxylate dehydrogenase: pruA.
Glyoxylate <=> Glycolate. Glycolate + Acceptor <=> Glyoxylate + Reduced acceptor (R00476, EC 1.1.99.14). Catalysed by glycolate dehydrogenase FAD-linked subunit: MMAGJ_03260, MMAGJ_18970.
Hydroxypyruvate <=> 2-Hydroxy-3-oxopropanoate (R01394, EC 5.3.1.22). Catalysed by hydroxypyruvate isomerase: MMAGJ_36000, MMAGJ_63500, MMAGJ_76940.
Glycine <=> L-Threonine. L-Threonine <=> Glycine + Acetaldehyde (R00751, EC 4.1.2.48). Catalysed by threonine aldolase: ltaE (MMAGJ_74800).
(S)-Lactate <=> Acetate. (S)-Lactate + Oxygen <=> Acetate + CO2 + H2O (R00319, EC 1.13.12.4). Catalysed by lactate 2-monooxygenase: MMAGJ_54710.
Acetate <=> Acetyl-CoA. ATP + Acetate + CoA <=> ADP + Acetyl-CoA + Orthophosphate (R00229, EC 6.2.1.13). Catalysed by acetate---CoA ligase (ADP-forming): bioW (MMAGJ_69550).
Acetate <=> Acetyl adenylate. ATP + Acetate <=> Diphosphate + Acetyl adenylate (R00316, EC 6.2.1.1). Catalysed by acetyl-CoA synthetase: MMAGJ_10780, MMAGJ_31980.
Acetyl adenylate <=> Acetyl-CoA. Acetyl adenylate + CoA <=> AMP + Acetyl-CoA (R00236, EC 6.2.1.1). Catalysed by acetyl-CoA synthetase: MMAGJ_10780, MMAGJ_31980.
Acetaldehyde <=> Acetate. Acetaldehyde + NAD+ + H2O <=> Acetate + NADH + H+ (R00710, EC 1.2.1.3). Catalysed by aldehyde dehydrogenase (NAD+): MMAGJ_00670, MMAGJ_18830, MMAGJ_35640, MMAGJ_45560, MMAGJ_51660.
Acetaldehyde <=> Acetate. Acetaldehyde + NADP+ + H2O <=> Acetate + NADPH + H+ (R00711, EC 1.2.1.-). Catalysed by aldehyde dehydrogenase: MMAGJ_37870, MMAGJ_44170.
Phosphonoacetate <=> Acetate. Phosphonoacetate + H2O <=> Acetate + Orthophosphate (R00318, EC 3.11.1.2). Catalysed by phosphonoacetate hydrolase: phnA (MMAGJ_34320).
alpha-D-Ribose 1-methylphosphonate 5-triphosphate <=> alpha-D-Ribose 1-methylphosphonate 5-phosphate. alpha-D-Ribose 1-methylphosphonate 5-triphosphate + H2O <=> alpha-D-Ribose 1-methylphosphonate 5-phosphate + Diphosphate (R10186, EC 3.6.1.63). Catalysed by alpha-D-ribose 1-methylphosphonate 5-triphosphate diphosphatase: MMAGJ_16370.
(S)-Lactate <=> Lactoyl-CoA. Lactoyl-CoA + Propanoate <=> (S)-Lactate + Propanoyl-CoA (R01449, EC 2.8.3.1). Catalysed by propionate CoA-transferase: MMAGJ_16980.
(R)-Lactate <=> Methylglyoxal. (R)-Lactate <=> Methylglyoxal + H2O (R09796, EC 4.2.1.130). Catalysed by D-lactate dehydratase / protein deglycase: hchA (MMAGJ_38750).
Acetyl phosphate <=> Acetate. Acetyl phosphate + H2O <=> Acetate + Orthophosphate (R00317, EC 3.6.1.7). Catalysed by acylphosphatase: acyP (MMAGJ_54050).
Pyruvate <=> L-Cysteine. L-Cysteine + H2O <=> Hydrogen sulfide + Pyruvate + Ammonia (R00782, EC 4.4.1.1). Catalysed by cystathionine gamma-lyase: MMAGJ_53770.
L-Cystine <=> Thiocysteine. L-Cystine + H2O <=> Pyruvate + Ammonia + Thiocysteine (R02408, EC 4.4.1.1). Catalysed by cystathionine gamma-lyase: MMAGJ_53770.
D-Alanine <=> D-Alanyl-D-alanine. ATP + 2 D-Alanine <=> ADP + Orthophosphate + D-Alanyl-D-alanine (R01150, EC 6.3.2.4). Catalysed by D-alanine-D-alanine ligase: ddl (MMAGJ_53780).
Pyruvate <=> Mercaptopyruvate. Mercaptopyruvate + Thioredoxin <=> Hydrogen sulfide + Pyruvate + Thioredoxin disulfide (R03105, EC 2.8.1.2). Catalysed by thiosulfate/3-mercaptopyruvate sulfurtransferase: MMAGJ_12720, sseA (MMAGJ_47220), MMAGJ_62710, MMAGJ_68440.
Pyruvate <=> Acetate. Pyruvate + Ubiquinone + H2O <=> Acetate + Ubiquinol + CO2 (R03145, EC 1.2.5.1). Catalysed by pyruvate dehydrogenase (quinone): poxB (MMAGJ_47510), MMAGJ_51880.
3-Sulfino-L-alanine <=> Hypotaurine. 3-Sulfino-L-alanine <=> Hypotaurine + CO2 (R02466, EC 4.1.1.15). Catalysed by glutamate decarboxylase: MMAGJ_44450.
Taurine <=> L-Cysteate. L-Cysteate <=> Taurine + CO2 (R01682, EC 4.1.1.15). Catalysed by glutamate decarboxylase: MMAGJ_44450.
Taurine <=> Sulfoacetaldehyde. Taurine + 2-Oxoglutarate <=> Sulfoacetaldehyde + L-Glutamate (R01684, EC 2.6.1.55). Catalysed by taurine---2-oxoglutarate transaminase: MMAGJ_54340.
Phosphoenolpyruvate <=> Pyruvate. Nucleoside triphosphate + Pyruvate <=> NDP + Phosphoenolpyruvate (R02320, EC 2.7.1.40). Catalysed by pyruvate kinase: pyk.
Phosphoenolpyruvate <=> Enolpyruvoyl-2-diphospho-5'-guanosine. Phosphoenolpyruvate + GTP <=> Enolpyruvoyl-2-diphospho-5'-guanosine + Diphosphate (R12646, EC 2.7.7.105). Catalysed by 2-phospho-L-lactate/phosphoenolpyruvate guanylyltransferase: cofC.
Enolpyruvoyl-2-diphospho-5'-guanosine <=> Dehydro coenzyme F420-0. Enolpyruvoyl-2-diphospho-5'-guanosine + 7,8-Didemethyl-8-hydroxy-5-deazariboflavin <=> GMP + Dehydro coenzyme F420-0 (R12648, EC 2.7.8.28). Catalysed by LPPG:FO 2-phospho-L-lactate transferase: cofD.
Dehydro coenzyme F420-0 <=> Coenzyme F420-0. Coenzyme F420-0 + FMN <=> Dehydro coenzyme F420-0 + Reduced FMN (R12720, EC 1.3.8.17). Catalysed by dehydro coenzyme F420 reductase / coenzyme F420-0:L-glutamate ligase / coenzyme F420-1:gamma-L-glutamate ligase: fbiB.
Oxaloacetate <=> L-Aspartate. L-Aspartate + H2O + Oxygen <=> Oxaloacetate + Ammonia + Hydrogen peroxide (R00357, EC 1.4.3.16). Catalysed by L-aspartate oxidase: nadB.
Glyoxylate <=> Glycolate. Glycolate + NAD+ <=> Glyoxylate + NADH + H+ (R00717, EC 1.1.1.26). Catalysed by glyoxylate reductase: MMAGJ_50770.
2-Oxoglutarate <=> Succinyl-CoA. 2-Oxoglutarate + CoA + NAD+ <=> Succinyl-CoA + CO2 + NADH + H+ (R08549, EC 1.2.1.105). Catalysed by dihydrolipoyl dehydrogenase: acoL, pdhD, acoD, MMAGJ_25270, lpdA; 2-oxoglutarate dehydrogenase E2 component (dihydrolipoamide succinyltransferase): MMAGJ_16120; multifunctional 2-oxoglutarate metabolism enzyme: kgd.
D-Glutamate <=> D-Glutamine. D-Glutamine + H2O <=> D-Glutamate + Ammonia (R01579, EC 3.5.1.2). Catalysed by glutaminase: MMAGJ_01930, glsA; phosphoribosylformylglycinamidine synthase subunit PurQ / glutaminase: purQ.
Succinate semialdehyde <=> 2,4-Dihydroxyhept-2-enedioate. Succinate semialdehyde + Pyruvate <=> 2,4-Dihydroxyhept-2-enedioate (R01647, EC 4.1.2.52). Catalysed by 4-hydroxy-2-oxoheptanedioate aldolase: MMAGJ_30800.
2-Methylpropanoyl-CoA <=> 2-Methylprop-2-enoyl-CoA. 2-Methylpropanoyl-CoA + Acceptor <=> 2-Methylprop-2-enoyl-CoA + Reduced acceptor (R02661, EC 1.3.8.5, 1.3.8.7). Catalysed by acyl-CoA dehydrogenase: MMAGJ_00930, MMAGJ_00990, MMAGJ_01030, MMAGJ_08020, MMAGJ_09390, MMAGJ_09430, MMAGJ_13400, acd, MMAGJ_22280, MMAGJ_26020, MMAGJ_48770, MMAGJ_50050, MMAGJ_50170, MMAGJ_55020, MMAGJ_76020; short-chain 2-methylacyl-CoA dehydrogenase: MMAGJ_77830.
2-Methylprop-2-enoyl-CoA <=> (S)-3-Hydroxyisobutyryl-CoA. 2-Methylprop-2-enoyl-CoA + H2O <=> (S)-3-Hydroxyisobutyryl-CoA (R04224, EC 4.2.1.17). Catalysed by enoyl-CoA hydratase: MMAGJ_06180, MMAGJ_52950, MMAGJ_61490, MMAGJ_77770; 3-hydroxyacyl-CoA dehydrogenase / enoyl-CoA hydratase / 3-hydroxybutyryl-CoA epimerase: MMAGJ_11790.
(S)-3-Hydroxyisobutyrate <=> (S)-Methylmalonate semialdehyde. (S)-3-Hydroxyisobutyrate + NAD+ <=> (S)-Methylmalonate semialdehyde + NADH + H+ (R05066, EC 1.1.1.31). Catalysed by 3-hydroxyisobutyrate dehydrogenase: mmsB_2 (MMAGJ_43710).
